Pathway: Ascorbate and aldarate metabolism - Mycobacterium leprae Br4923
KEGG pathway mlb00053
Organism: Mycobacterium leprae Br4923 (Prokaryotes > Bacteria > Actinomycetota > Mycobacterium)
The steps and any description are KEGG's general ones. This genome's genes are matched to them by orthology.
Only part of this genome's gene assignments is listed here.
Class: Metabolism > Carbohydrate metabolism

Reactions
* D-Glucuronolactone <=> D-Glucarate. D-Glucuronolactone + NAD+ + 2 H2O <=> D-Glucarate + NADH + H+ (R02957, EC 1.2.1.3). Catalysed by aldehyde dehydrogenase (NAD+): MLBr02639.
* 2,5-Dioxopentanoate <=> 2-Oxoglutarate. 2,5-Dioxopentanoate + NADP+ + H2O <=> 2-Oxoglutarate + NADPH + H+ (R00264, EC 1.2.1.3). Catalysed by aldehyde dehydrogenase (NAD+): MLBr02639.
